364317.0 (lanl/friendlyNets): Phenylalanine, tyrosine and tryptophan biosynthesis
Organism: Verminephrobacter eiseniae
19 reactions and 18 genes.
The model file names no subsystems; reactions are grouped by the subsystem or pathway that their identifiers have in BiGG, VMH, KEGG or MetaCyc, so a group may be only a fragment of its pathway.

reaction | equation | compartment | EC | gene rule | PMID
rxn01739_c0: ATP:shikimate 3-phosphotransferase | Shikimate + ATP -> 3-phosphoshikimate + ADP + H+ | cytosol | 2.7.1.71 | WP_265300019.1 | -
rxn02476_c0: Phosphoenolpyruvate:3-phosphoshikimate 5-O-(1-carboxyvinyl)-transferase | Phosphoenolpyruvate + 3-phosphoshikimate <-> Phosphate + 5-O--1-Carboxyvinyl-3-phosphoshikimate | cytosol | 2.5.1.19 | WP_265304977.1 or WP_265304978.1 | -
rxn01255_c0: 5-O-(1-Carboxyvinyl)-3-phosphoshikimate phosphate-lyase (chorismate-forming) | 5-O--1-Carboxyvinyl-3-phosphoshikimate -> Phosphate + Chorismate | cytosol | 4.2.3.5 | WP_265307319.1 | -
rxn00727_c0: Chorismate pyruvate-lyase (amino-accepting) | Chorismate + L-Glutamine -> Anthranilate + Pyruvate + L-Glutamate + H+ | cytosol | 4.1.3.27 | WP_265306872.1 and WP_265305950.1 | -
rxn00791_c0: N-(5-Phospho-D-ribosyl)anthranilate:pyrophosphate phosphoribosyl-transferase | Anthranilate + PRPP -> PPi + H+ + N-5-phosphoribosyl-anthranilate | cytosol | 2.4.2.18 | WP_265305951.1 | -
rxn02508_c0: N-(5-Phospho-beta-D-ribosyl)anthranilate ketol-isomerase | N-5-phosphoribosyl-anthranilate <-> 1-(2-carboxyphenylamino)-1-deoxyribulose 5-phosphate | cytosol | 5.3.1.24 | WP_265307055.1 | -
rxn02507_c0: 1-(2-Carboxyphenylamino)-1-deoxy-D-ribulose-5-phosphate carboxy-lyase(cyclizing) | H+ + 1-(2-carboxyphenylamino)-1-deoxyribulose 5-phosphate -> H2O + CO2 + Indoleglycerol phosphate | cytosol | 4.1.1.48 | WP_265305952.1 | -
rxn01682_c0: (1S,2R)-1-C-(indol-3-yl)glycerol 3-phosphate D-glyceraldehyde-3-phosphate-lyase | Indoleglycerol phosphate <-> Glyceraldehyde3-phosphate + indol | cytosol | 4.1.2.8, 4.2.1.20 | WP_265307056.1 and WP_265307057.1 | -
rxn00474_c0: L-serine hydro-lyase (adding indole; L-tryptophan-forming) | L-Serine + indol -> H2O + L-Tryptophan | cytosol | 4.2.1.122, 4.2.1.20 | WP_265307056.1 and WP_265307057.1 | -
rxn01256_c0: Chorismate pyruvatemutase | Chorismate -> Prephenate | cytosol | 5.4.99.5 | WP_265306114.1 or WP_011810845.1 or WP_011810845.1 | -
rxn01268_c0: Prephenate:NAD+ oxidoreductase(decarboxylating) | Prephenate + NAD -> p-hydroxyphenylpyruvate + NADH + CO2 | cytosol | 1.3.1.12 | WP_265304977.1 or WP_265304978.1 | -
rxn01269_c0: Prephenate:NADP+ oxidoreductase(decarboxylating) | NADP + Prephenate -> NADPH + CO2 + p-hydroxyphenylpyruvate | cytosol | 1.3.1.13 | WP_265304978.1 | -
rxn01000_c0: prephenate hydro-lyase (decarboxylating; phenylpyruvate-forming) | H+ + Prephenate -> H2O + CO2 + Phenylpyruvate | cytosol | 4.2.1.51, 4.2.1.91 | WP_011810845.1 or WP_011810845.1 | -
rxn00726_c0: chorismate pyruvate-lyase (amino-accepting; anthranilate-forming) | NH3 + Chorismate -> H2O + Pyruvate + H+ + Anthranilate | cytosol | 4.1.3.27 | WP_265306872.1 and WP_265305950.1 | -
rxn01740_c0: Shikimate:NADP+ 3-oxidoreductase | NADP + Shikimate <-> 3-Dehydroshikimate + NADPH + H+ | cytosol | 1.1.1.25, 1.1.1.282 | WP_265307389.1 or WP_265303735.1 | -
rxn01332_c0: Phosphoenolpyruvate:D-erythrose-4-phosphate C-(1-carboxyvinyl)transferase (phosphate hydrolysing, 2-carboxy-2-oxoethyl-forming) | H2O + Phosphoenolpyruvate + D-Erythrose4-phosphate -> Phosphate + DAHP | cytosol | 2.5.1.54, 4.1.2.15 | WP_011809943.1 | -
rxn02212_c0: 2-Dehydro-3-deoxy-D-arabino-heptonate 7-phosphate phosphate-lyase (cyclyzing) | DAHP -> 5-Dehydroquinate + Phosphate | cytosol | 4.2.3.4 | WP_265300021.1 | -
rxn02213_c0: 3-Dehydroquinate hydro-lyase | 5-Dehydroquinate -> H2O + 3-Dehydroshikimate | cytosol | 4.2.1.10 | WP_198137990.1 | -
rxn00525_c0: L-arogenate:NAD+ oxidoreductase | Pretyrosine + NAD -> NADH + CO2 + L-Tyrosine | cytosol | 1.3.1.43, 1.3.1.79 | WP_265304978.1 | -

Genes: WP_265307056.1, WP_265307057.1, WP_265300019.1, WP_265304977.1, WP_265304978.1, WP_265300021.1, WP_265306872.1, WP_265305950.1, WP_265306114.1, WP_011810845.1, WP_265307389.1, WP_265303735.1, WP_265307319.1, WP_265307055.1, WP_265305951.1, WP_198137990.1, WP_011809943.1, WP_265305952.1